iML1515_trimmed_glc (PhysiCelldFBA/dfba_sbml_models): C4 photosynthetic carbon assimilation cycle, NAD-ME type
Organism: Escherichia coli str. K-12 substr. MG1655
2 reactions.
The model file names no subsystems; reactions are grouped by the subsystem or pathway that their identifiers have in BiGG, VMH, KEGG or MetaCyc, so a group may be only a fragment of its pathway.

Boundary reactions, extracellular space, leaves the system: L-Alanine; L-Aspartate.